Cysteine and methionine metabolism in Enterococcus sp. HSIEG1
Subsystem of 1316414.3 (emmamglass/PATHGENN), a genome-scale metabolic model of Enterococcus sp. HSIEG1. It holds 26 reactions and 33 genes.
The model file names no subsystems; reactions are grouped by the subsystem or pathway that their identifiers have in BiGG, VMH, KEGG or MetaCyc, so a group may be only a fragment of its pathway.
The model names genes by KEGG entries, such as eav:EH197_08475. These are probably homologs, not this organism's own genes.

1. 3-Mercaptolactate:NAD+ oxidoreductase, EC 1.1.1.27
   3-Mercaptolactate + NAD <=> Mercaptopyruvate + NADH + H+  (cytosol)
   Genes: eav:EH197_08475 or eav:EH197_12530 or ecas:ECBG_03156

2. CGT, EC 2.6.1.1, 2.6.1.3
   L-Glutamate + Mercaptopyruvate <=> 2-Oxoglutarate + L-Cysteine  (cytosol)
   Genes: pfu:PF0522 or nou:Natoc_0994

3. L-Cysteate:2-oxoglutarate aminotransferase, EC 2.6.1.1
   L-Cysteate + 2-Oxoglutarate <=> 3-Sulfopyruvate + L-Glutamate  (cytosol)
   Genes: pfu:PF0522 or nou:Natoc_0994

4. 3-Sulfino-L-Alanine:2-Oxoglutarate Aminotransferase, EC 2.6.1.1
   3-Sulfinoalanine + 2-Oxoglutarate <=> 3-Sulfinopyruvate + L-Glutamate  (cytosol)
   Genes: pfu:PF0522 or nou:Natoc_0994

5. 2-keto-4-methylthiobutyrate transamination, EC 2.6.1.5, 2.6.1.57
   4-methylthio 2-oxobutyrate + L-Glutamate <=> 2-Oxoglutarate + L-Methionine  (cytosol)
   Genes: mdv:C5Q96_00430

6. 5-Methyltetrahydrofolate:L-homocysteine S-methyltransferase, EC 2.1.1.13
   5-Methyltetrahydrofolate + Homocysteine <=> L-Methionine + Tetrahydrofolate  (cytosol)
   Genes: daa:AKL17_2636

7. Methionine Adenosyltransferase, EC 2.5.1.6
   H2O + ATP + L-Methionine => Phosphate + PPi + S-Adenosyl-L-methionine + H+  (cytosol)
   Genes: ecas:ECBG_02256

8. DNA (cytosine-5-)-methyltransferase, EC 2.1.1.37
   DNA cytosine + S-Adenosyl-L-methionine <=> S-Adenosyl-homocysteine + DNA 5-methylcytosine + H+  (cytosol)
   Genes: efau:EFAU085_02797 or mani:DP067_03585

9. S-Adenosyl-L-homocysteine homocysteinylribohydrolase, EC 3.2.2.9
   H2O + S-Adenosyl-homocysteine <=> S-Ribosylhomocysteine + Adenine  (cytosol)
   Genes: ecas:ECBG_02332

10. 5'-methylthioadenosine nucleosidase, EC 3.2.2.16, 3.2.2.9
   5-Methylthioadenosine + H2O <=> 5-Methylthio-D-ribose + Adenine  (cytosol)
   Genes: ecas:ECBG_02332

11. S-Methyl-5'-Thioadenosine:Phosphate S-Methyl-5-Thio-Alpha-D-Ribosyl-Transferase, EC 2.4.2.28
   methylthioribose-1-phosphate + Adenine => Phosphate + 5-Methylthioadenosine  (cytosol)
   Genes: thef:E1B22_09150

12. S-(5-deoxy-D-ribos-5-yl)-L-homocysteine homocysteine-lyase[(4S)-4,5-dihydroxypentan-2,3-dione-forming], EC 4.4.1.21
   S-Ribosylhomocysteine => N-(3-Oxododecanoyl)homoserine lactone + Homocysteine  (cytosol)
   Genes: ecas:ECBG_00812

13. 5-Methyltetrahydropteroyltriglutamate---Homocysteine S-Methyltransferase, EC 2.1.1.14
   Homocysteine + 5-Methyltetrahydropteroyltri-L-glutamate => Tetrahydropteroyltri-L-glutamate + L-Methionine  (cytosol)
   Genes: ess:ATZ33_08560

14. L-methionine:oxidized-thioredoxin S-oxidoreductase, EC 1.8.4.13, 1.8.4.14
   H2O + L-Methionine + trdox <=> L-Methionine S-oxide + trdrd  (cytosol)
   Genes: ecas:ECBG_02901

15. L-Cysteine Hydrogen-Sulfide-Lyase (Deaminating; Pyruvate-Forming), EC 4.1.99.1, 4.4.1.1, 4.4.1.28
   H2O + L-Cysteine => NH3 + Pyruvate + H+ + H2S  (cytosol)
   Genes: thl:TEH_20550 or egv:EGCR1_16535 or ecas:ECBG_00810 or tta:Theth_1508 or ecas:ECBG_01774

16. L-Cystine L-Cysteine-Lyase (Deaminating), EC 4.4.1.1, 4.4.1.8
   L-Cystine + H2O <=> Thiocysteine + NH3 + Pyruvate  (cytosol)
   Genes: thl:TEH_20550 or egv:EGCR1_16535 or ecas:ECBG_00810 or tta:Theth_1508 or ecas:ECBG_01774

17. Cysteine Synthase, EC 2.5.1.47, 2.5.1.65
   H2S + O-Acetyl-L-serine => Acetate + L-Cysteine  (cytosol)
   Genes: ess:ATZ33_12025 or pfla:Pflav_073950 or csr:Cspa_c17650 or ega:AL523_13295

18. O-Acetyl-L-Homoserine Succinate-Lyase (Adding Cysteine), EC 2.5.1.48
   L-Cysteine + O-Acetyl-L-homoserine => Acetate + H+ + Cystathionine  (cytosol)
   Genes: ega:AL523_16470

19. O-Succinylhomoserine (Thiol)-Lyase, EC 2.5.1.48, 4.2.99.9
   L-Cysteine + O-Succinyl-L-homoserine => Succinate + H+ + (2R)-2-azaniumyl-4-{[(2R)-2-azaniumyl-2-carboxylatoethyl]sulfanyl}butanoate  (cytosol)
   Genes: ega:AL523_16470

20. Beta-cystathionase, EC 4.4.1.8
   (2R)-2-azaniumyl-4-{[(2R)-2-azaniumyl-2-carboxylatoethyl]sulfanyl}butanoate + H2O => NH3 + Pyruvate + Homocysteine  (cytosol)
   Genes: thl:TEH_20550 or egv:EGCR1_16535 or ecas:ECBG_00810 or tta:Theth_1508 or ecas:ECBG_01774

21. O-Acetyl-L-Homoserine:Hydrogen Sulfide S-(3-Amino-3-Carboxypropyl)Transferase, EC 2.5.1.49, 4.2.99.10
   O-Acetyl-L-homoserine + H2S => Acetate + Homocysteine  (cytosol)
   Genes: tpi:TREPR_0229

22. Serine Acetyltransferase, EC 2.3.1.30
   L-Serine + Acetyl-CoA <=> CoA + O-Acetyl-L-serine  (cytosol)
   Genes: str:Sterm_3394 or ecas:ECBG_01174 or ega:AL523_05165 or crd:CRES_0098

23. L-Serine hydro-lyase (deaminating), EC 4.3.1.17
   L-Serine <=> Dehydroalanine + H2O  (cytosol)
   Genes: ega:AL523_11330 or ecas:ECBG_02036

24. Homoserine O-Succinyltransferase, EC 2.3.1.46
   Succinyl-CoA + L-Homoserine => CoA + O-Succinyl-L-homoserine  (cytosol)
   Genes: ecas:ECBG_00407

25. METBALT-RXN, EC 2.5.1.48, 4.3.1.-
   O-Succinyl-L-homoserine + H2O => NH3 + Succinate + H+ + 2-Oxobutyrate  (cytosol)
   Genes: ega:AL523_16470

26. Acetyl-CoA:L-homoserine O-acetyltransferase, EC 2.3.1.31
   Acetyl-CoA + L-Homoserine => CoA + O-Acetyl-L-homoserine  (cytosol)
   Genes: ecas:ECBG_00407

Genes: eav:EH197_08475, eav:EH197_12530, ecas:ECBG_03156, efau:EFAU085_02797, mani:DP067_03585, ess:ATZ33_12025, pfla:Pflav_073950, csr:Cspa_c17650, ega:AL523_13295, pfu:PF0522, nou:Natoc_0994, str:Sterm_3394, ecas:ECBG_01174, ega:AL523_05165, crd:CRES_0098, ecas:ECBG_02332, ess:ATZ33_08560, tpi:TREPR_0229, thl:TEH_20550, egv:EGCR1_16535, ecas:ECBG_00810, tta:Theth_1508, ecas:ECBG_01774, daa:AKL17_2636, ega:AL523_16470, ecas:ECBG_00812, ega:AL523_11330, ecas:ECBG_02036, ecas:ECBG_02256, thef:E1B22_09150, ecas:ECBG_00407, ecas:ECBG_02901, mdv:C5Q96_00430